Peptide metabolism in Enterococcus faecalis 12030
Subsystem of AGORA2 Enterococcus faecalis 12030, a genome-scale metabolic model of Enterococcus faecalis 12030, version 2.01. It holds 18 reactions and 2 genes.

1. Hydrolysis of L-alanyl-L-aspartate (ALAASP1c), EC 3.4.11.23
   L-alanyl-L-aspartate + H2O <-> L-alanine + L-aspartate  (cytosol)
   Genes: WM5_RS15625 or WM5_RS10380

2. Hydrolysis of L-alanyl-L-glutamine (ALAGLN1c), EC 3.4.11.23
   L-alanyl-L-glutamine + H2O <-> L-alanine + L-glutamine  (cytosol)
   Genes: WM5_RS15625 or WM5_RS10380

3. Hydrolysis of L-alanyl-L-glutamate (ALAGLU1c), EC 3.4.11.23
   L-alanyl-L-glutamate + H2O <-> L-alanine + L-glutamate  (cytosol)
   Genes: WM5_RS15625 or WM5_RS10380

4. Hydrolysis of L-alanylglycine (ALAGLY1c), EC 3.4.11.23
   L-alanylglycine + H2O <-> L-alanine + Glycine  (cytosol)
   Genes: WM5_RS15625 or WM5_RS10380

5. Hydrolysis of L-alanyl-L-histidine (ALAHIS1c), EC 3.4.11.23
   L-alanyl-L-histidine + H2O <-> L-alanine + L-histidine  (cytosol)
   Genes: WM5_RS15625 or WM5_RS10380

6. Hydrolysis of L-alanyl-L-leucine (ALALEU1c), EC 3.4.11.23
   L-alanyl-L-leucine + H2O <-> L-alanine + L-leucine  (cytosol)
   Genes: WM5_RS15625 or WM5_RS10380

7. Hydrolysis of L-alanyl-L-threonine (ALATHR1c), EC 3.4.11.23
   L-alanyl-L-threonine + H2O <-> L-alanine + L-threonine  (cytosol)
   Genes: WM5_RS15625 or WM5_RS10380

8. Hydrolysis of L-methionyl-L-alanine (METALA1c), EC 3.4.11.23
   H2O + L-methionyl-L-alanine <-> L-alanine + L-methionine  (cytosol)
   Genes: WM5_RS15625 or WM5_RS10380

9. Hydrolysis of Glycyl-L-methionine (GLYMET1c), EC 3.4.11.23
   Glycyl-L-methionine + H2O <-> Glycine + L-methionine  (cytosol)
   Genes: WM5_RS15625 or WM5_RS10380

10. Hydrolysis of Glycyl-L-asparagine (GLYASN1c), EC 3.4.11.23
   Glycyl-L-asparagine + H2O <-> L-asparagine + Glycine  (cytosol)
   Genes: WM5_RS15625 or WM5_RS10380

11. Hydrolysis of Glycyl-L-aspartate (GLYASP1c), EC 3.4.11.23
   Glycyl-L-aspartate + H2O <-> L-aspartate + Glycine  (cytosol)
   Genes: WM5_RS15625 or WM5_RS10380

12. Hydrolysis of Glycyl-L-glutamine (GLYGLN1c), EC 3.4.11.23
   Glycyl-L-glutamine + H2O <-> L-glutamine + Glycine  (cytosol)
   Genes: WM5_RS15625 or WM5_RS10380

13. Hydrolysis of Glycyl-L-glutamate (GLYGLU1c), EC 3.4.11.23
   Glycyl-L-glutamate + H2O <-> L-glutamate + Glycine  (cytosol)
   Genes: WM5_RS15625 or WM5_RS10380

14. Hydrolysis of Glycylleucine (GLYLEUHYDROc), EC 3.4.11.2
   Glycylleucine + H2O <-> Glycine + L-leucine  (cytosol)
   Genes: WM5_RS15625 or WM5_RS10380

15. Hydrolysis of Glycylphenylalanine (GLYPHEHYc), EC 3.4.11.2
   Glycylphenylalanine + H2O <-> Glycine + L-phenylalanine  (cytosol)
   Genes: WM5_RS15625 or WM5_RS10380

16. Hydrolysis of Prolylglycine (GLYPROPRO1c), EC 3.4.13.18
   Glycylproline + H2O <-> Glycine + L-proline  (cytosol)
   Genes: WM5_RS15625 or WM5_RS10380

17. Hydrolysis of Glycyl-L-tyrosine (GLYTYR1c), EC 3.4.11.23
   Glycyl-L-tyrosine + H2O <-> Glycine + L-tyrosine  (cytosol)
   Genes: WM5_RS15625 or WM5_RS10380

18. Gly-Cys aminopeptidase (AMPTASEGC)
   Gly-Cys + H2O -> L-cysteine + Glycine  (cytosol)
   Genes: WM5_RS15625 or WM5_RS10380

Genes: WM5_RS15625, WM5_RS10380